AGORA2 Lactobacillus plantarum 16: Thiamine metabolism
Organism: Lactobacillus plantarum 16
11 reactions and 16 genes.
Reactions are grouped by the subsystem they have in other AGORA2 strains.

- 5-amino-1-(5-phospho-D-ribosyl)imidazole + H2O => 4-Amino-5-hydroxymethyl-2-methylpyrimidine + glycolaldehyde + 0.5 O2 + phosphate in the cytoplasm. 4-amino-5-hydroxymethyl-2-methylpyrimidine synthetase, no gene assigned.
- 4-Amino-5-hydroxymethyl-2-methylpyrimidine + ATP => 4-Amino-2-methyl-5-phosphomethylpyrimidine + ADP + H+ in the cytoplasm. hydroxymethylpyrimidine kinase (ATP) (EC 2.7.1.49), encoded by LP16_RS00510.
- 4-Amino-2-methyl-5-phosphomethylpyrimidine + ATP => 2-Methyl-4-amino-5-hydroxymethylpyrimidine diphosphate + ADP in the cytoplasm. phosphomethylpyrimidine kinase (EC 2.7.4.7), encoded by 1327988.3.103_18.peg.
- 2-Methyl-4-amino-5-hydroxymethylpyrimidine diphosphate + 4-Methyl-5-(2-phosphoethyl)-thiazole + H+ => Diphosphate + Thiamin monophosphate in the cytoplasm. thiamine-phosphate diphosphorylase (EC 2.5.1.3), no gene assigned.
- ATP + Thiamin monophosphate => ADP + Thiamine diphosphate in the cytoplasm. thiamine-phosphate kinase (EC 2.7.4.16), encoded by LP16_RS06705 or WP_016527085.1.
- 2-Methyl-4-amino-5-hydroxymethylpyrimidine diphosphate + 4-Methyl-5-[2-(phosphonooxy)ethyl]-1,3-thiazole-2-carboxylate + 2 H+ <=> CO2 + Diphosphate + Thiamin monophosphate in the cytoplasm. Thiamine-phosphate diphosphorylase, encoded by 1327988.3.104_5.peg.
- Adenylyl-[ThiS protein] + S-sulfanylcysteine-[IscS protein] + NADPH <=> AMP + HS-[IscS protein] + NADP+ + Thiocarboxy-[ThiS protein] in the cytoplasm. tRNA uracil 4-sulfurtransferase, encoded by 1327988.3.1892_21.peg.
- ATP + L-cysteine + 1-deoxy-D-xylulose 5-phosphate + L-tyrosine => 4-Hydroxy-benzyl alcohol + 4-Methyl-5-(2-phosphoethyl)-thiazole + L-alanine + AMP + CO2 + H2O + H+ + Diphosphate in the cytoplasm. thiazole phosphate synthesis, encoded by unknown genes and (LP16_RS09235 or LP16_RS08500 or C7M33_RS00535 or WP_016527064.1) and unknown gene and LP16_RS07425 and unknown gene.
- ATP + Thiamin => AMP + H+ + Thiamine diphosphate in the cytoplasm. Thiamin Pyrophosphokinase (Ec 2.7.6.2), encoded by LP16_RS06255.
- H2O + Thiamin => 4-Amino-5-hydroxymethyl-2-methylpyrimidine + 4-Methyl-5-(2-hydroxyethyl)-thiazole + H+ in the cytoplasm. thiaminase (EC 3.5.99.2), encoded by LP16_RS00990 or C7M33_RS07290.
- 4-Methyl-5-(2-hydroxyethyl)-thiazole + ATP => 4-Methyl-5-(2-phosphoethyl)-thiazole + ADP + H+ in the cytoplasm. hydroxyethylthiazole kinase (EC 2.7.1.50), encoded by LP16_RS00505 or WP_016526848.1.

Genes: LP16_RS00505, WP_016526848.1, LP16_RS00510, 1327988.3.103_18.peg, 1327988.3.1892_21.peg, LP16_RS09235, LP16_RS08500, C7M33_RS00535, WP_016527064.1, LP16_RS07425, LP16_RS06255, LP16_RS00990, C7M33_RS07290, LP16_RS06705, WP_016527085.1, 1327988.3.104_5.peg